# Cardiolipin Biosynthesis CL(18:4(6Z,9Z,12Z,15Z)/14:0/22:6(4Z,7Z,10Z,13Z,16Z,19Z)/20:3(11Z,14Z,17Z)) (SMP0297134)

Organism: Mus musculus
Category: Metabolite Pathway / Metabolic

## Reactions among these elements
1. Dihydroxyacetone phosphate + NADH => Glycerol 3-phosphate + NAD; catalysed by Glycerol-3-phosphate dehydrogenase [NAD(+)], cytoplasmic (Gpd1)
2. Stearidonoyl-CoA + Glycerol 3-phosphate => Coenzyme A + LysoPA(18:4(6Z,9Z,12Z,15Z)/0:0); catalysed by Glycerol-3-phosphate acyltransferase (Gpam)

## Proteins
Glycerol-3-phosphate dehydrogenase [NAD(+)], cytoplasmic (Gpd1, P13707); Glycerol-3-phosphate dehydrogenase [NAD(+)], cytoplasmic (Gpd1, Q5DTS5); 1-Acyl-sn-glycerol-3-phosphate acyltransferase epsilon (Agpat5, Q9D1E8); 1-acyl-sn-glycerol-3-phosphate acyltransferase epsilon (Agpat5, Q8CGN6); Phosphatidate cytidylyltransferase 2 (Cds2, Q99L43); Phosphatidate cytidylyltransferase 2 (Cds2, Q6NSU1); CDP-diacylglycerol--glycerol-3-phosphate 3-phosphatidyltransferase, mitochondrial (Pgs1, Q8BHF7); CDP-diacylglycerol--glycerol-3-phosphate 3-phosphatidyltransferase, mitochondrial (Pgs1, Q8R4R7); Phosphatidylglycerophosphatase and protein-tyrosine phosphatase 1 (Ptpmt1, Q66GT5); Phosphatidylglycerophosphatase and protein-tyrosine phosphatase 1 (Ptpmt1, Q9D622); Glycerol-3-phosphate acyltransferase; Cardiolipin synthase

## Genes in the diagram
Gpam, Crls1

## Metabolites
Coenzyme A; Cytidine monophosphate; Cytidine triphosphate; Dihydroxyacetone phosphate; Glycerol 3-phosphate; Hydrogen Ion; LysoPA(18:4(6Z,9Z,12Z,15Z)/0:0); NAD; NADH; PA(18:4(6Z,9Z,12Z,15Z)/14:0); PG(16:0/16:0); Phosphate; Pyrophosphate; Stearidonoyl-CoA; Tetradecanoyl-CoA ; Water

## Description
Cardiolipin (CL) is an important component of the inner mitochondrial membrane where it constitutes about 20% of the total lipid composition. It is essential for the optimal function of numerous enzymes that are involved in mitochondrial energy metabolism (Wikipedia). Cardiolipin biosynthesis occurs mainly in the mitochondria, but there also exists an alternative synthesis route for CDP-diacylglycerol that takes place in the endoplasmic reticulum. This second route may supplement this pathway. All membrane-localized enzymes are coloured dark green in the image. First, dihydroxyacetone phosphate (or glycerone phosphate) from glycolysis is used by the cytosolic enzyme glycerol-3-phosphate dehydrogenase [NAD(+)] to synthesize sn-glycerol 3-phosphate. Second, the mitochondrial outer membrane enzyme glycerol-3-phosphate acyltransferase esterifies an acyl-group to the sn-1 position of sn-glycerol 3-phosphate to form 1-acyl-sn-glycerol 3-phosphate (lysophosphatidic acid or LPA). Third, the enzyme 1-acyl-sn-glycerol-3-phosphate acyltransferase converts LPA into phosphatidic acid (PA or 1,2-diacyl-sn-glycerol 3-phosphate) by esterifying an acyl-group to the sn-2 position of the glycerol backbone. PA is then transferred to the inner mitochondrial membrane to continue cardiolipin synthesis. Fourth, magnesium-dependent phosphatidate cytidylyltransferase catalyzes the conversion of PA into CDP-diacylglycerol. Fifth, CDP-diacylglycerol--glycerol-3-phosphate 3-phosphatidyltransferase synthesizes phosphatidylglycerophosphate (PGP). Sixth, phosphatidylglycerophosphatase and protein-tyrosine phosphatase dephosphorylates PGP to form phosphatidylglycerol (PG). Last, cardiolipin synthase catalyzes the synthesis of cardiolipin by transferring a phosphatidyl group from a second CDP-diacylglycerol to PG. It requires a divalent metal cation cofactor.

## References
PMID 3027100, PMID 3755721, PMID 3015943, PMID 1721057, PMID 16682971, PMID 16141072